EMBL GEMs Enterococcus dispar ATCC 51266: Polyprenyl Metabolism
Organism: Enterococcus dispar ATCC 51266
3 reactions and 1 gene.
The model file names no subsystems; reactions are grouped by the subsystem or pathway that their identifiers have in BiGG, VMH, KEGG or MetaCyc, so a group may be only a fragment of its pathway.

1. Decaprenyl synthase (DPPS), EC 2.5.1.91
   Farnesyl diphosphate + 7 Isopentenyl diphosphate -> 7 Diphosphate + All trans Decaprenyl diphosphate  (cytosol)

2. Undecaprenyl-diphosphate synthase (UDPDPS)
   Isopentenyl diphosphate + All trans Decaprenyl diphosphate -> Diphosphate + Undecaprenyl diphosphate  (cytosol)
   Genes: RK01_RS05130

3. 2C-methyl-D-erythritol 2,4 cyclodiphosphate dehydratase (MECDPDH)
   2-C-methyl-D-erythritol 2,4-cyclodiphosphate + H+ -> 1-hydroxy-2-methyl-2-(E)-butenyl 4-diphosphate + H2O  (cytosol)